De Novo Triacylglycerol Biosynthesis TG(20:5(5Z,8Z,11Z,14Z,17Z)/22:5(7Z,10Z,13Z,16Z,19Z)/24:1(15Z)) (SMP0068232, PW069242)

Organism: Mus musculus
Category: Metabolic

Summary:
A triglyceride (TG, triacylglycerol, TAG, or triacylglyceride) is an ester derived from glycerol and three fatty acids. Triglycerides are the main constituents of body fat in humans and other animals, as well as vegetable fat. They are also present in the blood to enable the bidirectional transference of adipose fat and blood glucose from the liver, and are a major component of human skin oils (Wikipedia). De novo biosynthesis of triglycerides is also known as the phosphatidic acid pathway, and it is mainly associated with the liver and adipose tissue. All membrane-localized enzymes are coloured dark green in the image. First, dihydroxyacetone phosphate (or glycerone phosphate) from glycolysis is used by the cytosolic enzyme glycerol-3-phosphate dehydrogenase [NAD(+)] to synthesize sn-glycerol 3-phosphate. Second, the mitochondrial outer membrane enzyme glycerol-3-phosphate acyltransferase esterifies an acyl-group to the sn-1 position of sn-glycerol 3-phosphate to form 1-acyl-sn-glycerol 3-phosphate (lysophosphatidic acid or LPA). The next three steps are localized to the endoplasmic reticulum membrane. The enzyme 1-acyl-sn-glycerol-3-phosphate acyltransferase converts LPA into phosphatidic acid (1,2-diacyl-sn-glycerol 3-phosphate) by esterifying an acyl-group to the sn-2 position of the glycerol backbone. Next, magnesium-dependent phosphatidate phosphatase catalyzes the conversion of phosphatidic acid into diacylglycerol. Last, the enzyme diacylglycerol O-acyltransferase synthesizes triacylglycerol from diacylglycerol and a fatty acyl-CoA.

Steps:
1. NADH + Dihydroxyacetone phosphate + Hydrogen Ion => NAD + Glycerol 3-phosphate; catalysed by Glycerol-3-phosphate dehydrogenase [NAD(+)], cytoplasmic (Gpd1)
2. Eicosapentaenoyl-CoA + Glycerol 3-phosphate => Coenzyme A + LPA(20:5(5Z,8Z,11Z,14Z,17Z)/0:0); catalysed by Glycerol-3-phosphate acyltransferase 1, mitochondrial (Gpam)
3. Transport: LPA(20:5(5Z,8Z,11Z,14Z,17Z)/0:0) [Mitochondrial Outer Membrane] => LPA(20:5(5Z,8Z,11Z,14Z,17Z)/0:0) [Endoplasmic Reticulum Membrane]
4. Clupanodonoyl-CoA + LPA(20:5(5Z,8Z,11Z,14Z,17Z)/0:0) => Coenzyme A + PA(20:5(5Z,8Z,11Z,14Z,17Z)/22:5(7Z,10Z,13Z,16Z,19Z)); catalysed by 1-acyl-sn-glycerol-3-phosphate acyltransferase beta (Agpat2)
5. Water + PA(20:5(5Z,8Z,11Z,14Z,17Z)/22:5(7Z,10Z,13Z,16Z,19Z)) => Phosphate + DG(20:5(5Z,8Z,11Z,14Z,17Z)/22:5(7Z,10Z,13Z,16Z,19Z)/0:0); catalysed by Phosphatidate phosphatase LPIN1 (Lpin1)
6. Nervonoyl-CoA + DG(20:5(5Z,8Z,11Z,14Z,17Z)/22:5(7Z,10Z,13Z,16Z,19Z)/0:0) => Coenzyme A + TG(20:5(5Z,8Z,11Z,14Z,17Z)/22:5(7Z,10Z,13Z,16Z,19Z)/24:1(15Z)); catalysed by Diacylglycerol O-acyltransferase 1 (Dgat1)

Linked pathways:
Glycolysis via Dihydroxyacetone phosphate

Proteins:
Diacylglycerol O-acyltransferase 1 (Dgat1, Q9Z2A7); Glycerol-3-phosphate acyltransferase 1, mitochondrial (Gpam, Q61586); Phosphatidate phosphatase LPIN1 (Lpin1, Q91ZP3); 1-acyl-sn-glycerol-3-phosphate acyltransferase beta (Agpat2, Q8K3K7); Glycerol-3-phosphate dehydrogenase [NAD(+)], cytoplasmic (Gpd1, P13707)

Metabolites:
Clupanodonoyl-CoA; Coenzyme A; DG(20:5(5Z,8Z,11Z,14Z,17Z)/22:5(7Z,10Z,13Z,16Z,19Z)/0:0); Dihydroxyacetone phosphate; Eicosapentaenoyl-CoA; Glycerol 3-phosphate; Hydrogen Ion; LPA(20:5(5Z,8Z,11Z,14Z,17Z)/0:0); NAD; NADH; Nervonoyl-CoA; PA(20:5(5Z,8Z,11Z,14Z,17Z)/22:5(7Z,10Z,13Z,16Z,19Z)); Phosphate; TG(20:5(5Z,8Z,11Z,14Z,17Z)/22:5(7Z,10Z,13Z,16Z,19Z)/24:1(15Z)); Water